Alanine and Aspartate Metabolism in an organism or community that the file does not name
Subsystem of SRR9220802.asm1 (Gibbons-Lab/2021_microbiome_course_data), a genome-scale metabolic model of an organism or community that the file does not name. It holds 5 reactions and 10 genes.
The model file names no subsystems; reactions are grouped by the subsystem or pathway that their identifiers have in BiGG, VMH, KEGG or MetaCyc, so a group may be only a fragment of its pathway.

1. Alanine racemase (ALAR), EC 5.1.1.1
   L-Alanine <-> D-Alanine  (cytosol)
   Genes: k141_16_519 or k141_7_25

2. L-alanine transaminase (ALATA_L), EC 2.6.1.2
   2-Oxoglutarate + L-Alanine <-> L-Glutamate + Pyruvate  (cytosol)
   Genes: k141_10_232 or k141_16_129 or k141_16_505 or k141_21_214

3. Aspartate transaminase (ASPTA), EC 2.6.1.1
   2-Oxoglutarate + L-Aspartate <-> L-Glutamate + Oxaloacetate  (cytosol)
   Genes: k141_10_232 or k141_10_284 or k141_16_129 or k141_21_214

4. L-asparaginase (ASNN), EC 3.5.1.1, 3.5.1.38, 3.5.5.4
   L-Asparagine + H2O -> L-Aspartate + Ammonium  (cytosol)
   Genes: k141_16_212 or k141_21_163 or k141_26_123

5. Asparagine synthase (glutamine-hydrolysing) (ASNS1), EC 6.3.5.4
   L-Aspartate + ATP + L-Glutamine + H2O -> AMP + L-Asparagine + L-Glutamate + H+ + Diphosphate  (cytosol)
   Genes: k141_16_212